Model Exported from COBRA Toolbox (emilpaulitz/PCM): MetaCyc:uracil degradation I (reductive)
Organism: an organism or community that the file does not name
3 reactions and 1 gene.

1. 5,6-Dihydrouracil:NADP+ oxidoreductase, EC 1.3.1.2
   NADP+ + 5,6-Dihydrouracil <=> NADPH + H+, proton + Uracil  (chloroplast)
   Genes: At3g17810

2. 3-ureidopropanoate amidohydrolase, EC 3.5.1.6
   H2O, water + H+, proton + 3-Ureidopropionate => CO2, carbon dioxide + Ammonia + beta-Alanine  (chloroplast)
   Note: Evidence and GPR from Uniprot or BRENDA

3. 5,6-dihydrouracil amidohydrolase, EC 3.5.2.2
   H2O, water + 5,6-Dihydrouracil <=> 3-Ureidopropionate  (chloroplast)
   Note: Evidence and GPR from Uniprot or BRENDA